Carbon metabolism - Rubrivivax gelatinosus
KEGG pathway rge01200
Organism: Rubrivivax gelatinosus (Prokaryotes > Bacteria > Betaproteobacteria > Rubrivivax)
Derived from the reference map by orthology, which does not show that the pathway is active here.
Class: Pathway map

[Reductive pentose phosphate cycle (Calvin cycle) (module M00165, complete in this genome)]
1) CO2 + D-Ribulose 1,5-bisphosphate => 3-Phospho-D-glycerate. D-Ribulose 1,5-bisphosphate + CO2 + H2O <=> 2 3-Phospho-D-glycerate (R00024, EC 4.1.1.39). Catalysed by ribulose-bisphosphate carboxylase large chain: cbbL (RGE_36060); ribulose-bisphosphate carboxylase small chain: cbbS (RGE_36050).
2) 3-Phospho-D-glycerate <=> 3-Phospho-D-glyceroyl phosphate. ATP + 3-Phospho-D-glycerate <=> ADP + 3-Phospho-D-glyceroyl phosphate (R01512, EC 2.7.2.3). Catalysed by phosphoglycerate kinase: pgk (RGE_04620).
3) 3-Phospho-D-glyceroyl phosphate <=> D-Glyceraldehyde 3-phosphate. D-Glyceraldehyde 3-phosphate + Orthophosphate + NAD+ <=> 3-Phospho-D-glyceroyl phosphate + NADH + H+ (R01061, EC 1.2.1.12). Catalysed by glyceraldehyde 3-phosphate dehydrogenase (phosphorylating): cbbG (RGE_44760).
4) D-Glyceraldehyde 3-phosphate <=> Glycerone phosphate (R01015, EC 5.3.1.1). Catalysed by triosephosphate isomerase (TIM): tpiA (RGE_15550).
5) D-Glyceraldehyde 3-phosphate + Glycerone phosphate <=> D-Fructose 1,6-bisphosphate. D-Fructose 1,6-bisphosphate <=> Glycerone phosphate + D-Glyceraldehyde 3-phosphate (R01068, EC 4.1.2.13). Catalysed by fructose-bisphosphate aldolase, class II: cbbA (RGE_04650), cbbA (RGE_35980).
6) D-Fructose 1,6-bisphosphate => D-Fructose 6-phosphate. D-Fructose 1,6-bisphosphate + H2O <=> D-Fructose 6-phosphate + Orthophosphate (R00762, EC 3.1.3.11). Catalysed by fructose-1,6-bisphosphatase I / sedoheptulose-1,7-bisphosphatase: cbbF (RGE_36020); fructose-1,6-bisphosphatase I: cbbF (RGE_18460).
7) D-Fructose 6-phosphate + D-Glyceraldehyde 3-phosphate <=> D-Erythrose 4-phosphate + D-Xylulose 5-phosphate (R01067, EC 2.2.1.1). Catalysed by transketolase: tkt (RGE_36000), tkt (RGE_44770).
8) D-Erythrose 4-phosphate + Glycerone phosphate => Sedoheptulose 1,7-bisphosphate. Sedoheptulose 1,7-bisphosphate <=> Glycerone phosphate + D-Erythrose 4-phosphate (R01829, EC 4.1.2.13). Catalysed by fructose-bisphosphate aldolase, class II: cbbA.
9) From the product of step 7: D-Erythrose 4-phosphate + D-Fructose 6-phosphate <=> Sedoheptulose 7-phosphate + D-Glyceraldehyde 3-phosphate. Sedoheptulose 7-phosphate + D-Glyceraldehyde 3-phosphate <=> D-Erythrose 4-phosphate + D-Fructose 6-phosphate (R08575, EC 2.2.1.2). Catalysed by transaldolase: tal (RGE_08400).
10) From the product of step 8: Sedoheptulose 1,7-bisphosphate => Sedoheptulose 7-phosphate. Sedoheptulose 1,7-bisphosphate + H2O <=> Sedoheptulose 7-phosphate + Orthophosphate (R01845, EC 3.1.3.11, 3.1.3.37). Catalysed by fructose-1,6-bisphosphatase I / sedoheptulose-1,7-bisphosphatase: cbbF.
11) Sedoheptulose 7-phosphate + D-Glyceraldehyde 3-phosphate <=> D-Ribose 5-phosphate + D-Xylulose 5-phosphate (R01641, EC 2.2.1.1). Catalysed by transketolase: tkt.
12) D-Ribose 5-phosphate <=> D-Ribulose 5-phosphate (R01056, EC 5.3.1.6). Catalysed by ribose 5-phosphate isomerase A: rpiA (RGE_16160).
13) From the product of step 11: D-Xylulose 5-phosphate <=> D-Ribulose 5-phosphate. D-Ribulose 5-phosphate <=> D-Xylulose 5-phosphate (R01529, EC 5.1.3.1). Catalysed by ribulose-phosphate 3-epimerase: rpe (RGE_02940), cbbE (RGE_36040).
14) D-Ribulose 5-phosphate => D-Ribulose 1,5-bisphosphate. ATP + D-Ribulose 5-phosphate <=> ADP + D-Ribulose 1,5-bisphosphate (R01523, EC 2.7.1.19). Catalysed by phosphoribulokinase: cbbP (RGE_36010).

[Glycolysis (Embden-Meyerhof pathway), glucose => pyruvate (module M00001, complete in this genome)]
1) alpha-D-Glucose => alpha-D-Glucose 6-phosphate. ATP + alpha-D-Glucose <=> ADP + alpha-D-Glucose 6-phosphate (R01786, EC 2.7.1.2). Catalysed by glucokinase: RGE_02550, glk (RGE_02560).
2) alpha-D-Glucose 6-phosphate <=> D-Fructose 6-phosphate (R13199, EC 5.3.1.9). Catalysed by glucose-6-phosphate isomerase: pgi (RGE_08410).
3) D-Fructose 6-phosphate => D-Fructose 1,6-bisphosphate. ATP + D-Fructose 6-phosphate <=> ADP + D-Fructose 1,6-bisphosphate (R00756, EC 2.7.1.11). Catalysed by ATP-dependent phosphofructokinase / diphosphate-dependent phosphofructokinase: RGE_07440, pfkA (RGE_14210).
4) D-Fructose 1,6-bisphosphate <=> Glycerone phosphate + D-Glyceraldehyde 3-phosphate. Reaction R01068 (cbbA), as in step 5 of module M00165.
5) Glycerone phosphate <=> D-Glyceraldehyde 3-phosphate. Reaction R01015 (tpiA), as in step 4 of module M00165.
6) D-Glyceraldehyde 3-phosphate <=> 3-Phospho-D-glyceroyl phosphate. Reaction R01061 (cbbG), as in step 3 of module M00165.
7) 3-Phospho-D-glyceroyl phosphate <=> 3-Phospho-D-glycerate. Reaction R01512 (pgk), as in step 2 of module M00165.
8) 3-Phospho-D-glycerate <=> 2-Phospho-D-glycerate. 2-Phospho-D-glycerate <=> 3-Phospho-D-glycerate (R01518, EC 5.4.2.11). Catalysed by 2,3-bisphosphoglycerate-dependent phosphoglycerate mutase: gpmA (RGE_41950); 2,3-bisphosphoglycerate-dependent phosphoglycerate mutase: gpmB (RGE_44310), gpmB (RGE_46250).
9) 2-Phospho-D-glycerate <=> Phosphoenolpyruvate. 2-Phospho-D-glycerate <=> Phosphoenolpyruvate + H2O (R00658, EC 4.2.1.11). Catalysed by enolase 1/2/3: eno (RGE_14990).
10) Phosphoenolpyruvate => Pyruvate. ATP + Pyruvate <=> ADP + Phosphoenolpyruvate (R00200, EC 2.7.1.40). Catalysed by pyruvate kinase: pyk (RGE_04640), RGE_22610.

[Citrate cycle (TCA cycle, Krebs cycle) (module M00009, complete in this genome)]
1) Acetyl-CoA + Oxaloacetate <=> Citrate. Citrate + CoA <=> Acetyl-CoA + H2O + Oxaloacetate (R00351, EC 2.3.3.1). Catalysed by citrate synthase: gltA (RGE_12310), RGE_29810.
2) Citrate => Isocitrate. Citrate <=> cis-Aconitate + H2O (R01325, EC 4.2.1.3). Catalysed by aconitate hydratase: acnA (RGE_38310); aconitate hydratase 2 / 2-methylisocitrate dehydratase: acnB (RGE_12220). Then: Isocitrate <=> cis-Aconitate + H2O (R01900, EC 4.2.1.3). Catalysed by aconitate hydratase: acnA; aconitate hydratase 2 / 2-methylisocitrate dehydratase: acnB. Alternatively: Citrate <=> Isocitrate (R01324, EC 4.2.1.3). Catalysed by aconitate hydratase: acnA; aconitate hydratase 2 / 2-methylisocitrate dehydratase: acnB.
3) Isocitrate => 2-Oxoglutarate. Isocitrate + NADP+ <=> Oxalosuccinate + NADPH + H+ (R01899, EC 1.1.1.42). Catalysed by isocitrate dehydrogenase: icd (RGE_31820). Then: Oxalosuccinate <=> 2-Oxoglutarate + CO2 (R00268, EC 1.1.1.42). Catalysed by isocitrate dehydrogenase: icd. Alternatively: Isocitrate + NADP+ <=> 2-Oxoglutarate + CO2 + NADPH + H+ (R00267, EC 1.1.1.42). Catalysed by isocitrate dehydrogenase: icd.
4) 2-Oxoglutarate + Enzyme N6-(lipoyl)lysine => [Dihydrolipoyllysine-residue succinyltransferase] S-succinyldihydrolipoyllysine. 2-Oxoglutarate + Thiamin diphosphate <=> 3-Carboxy-1-hydroxypropyl-ThPP + CO2 (R00621, EC 1.2.4.2). Catalysed by 2-oxoglutarate dehydrogenase E1 component: odhA (RGE_27750). Then: 3-Carboxy-1-hydroxypropyl-ThPP + Enzyme N6-(lipoyl)lysine <=> [Dihydrolipoyllysine-residue succinyltransferase] S-succinyldihydrolipoyllysine + Thiamin diphosphate (R03316, EC 1.2.4.2). Catalysed by 2-oxoglutarate dehydrogenase E1 component: odhA. Alternatively: 2-Oxoglutarate + Enzyme N6-(lipoyl)lysine <=> [Dihydrolipoyllysine-residue succinyltransferase] S-succinyldihydrolipoyllysine + CO2 (R01700, EC 1.2.4.2). Catalysed by 2-oxoglutarate dehydrogenase E1 component: odhA.
5) [Dihydrolipoyllysine-residue succinyltransferase] S-succinyldihydrolipoyllysine => Succinyl-CoA + Enzyme N6-(dihydrolipoyl)lysine. Succinyl-CoA + Enzyme N6-(dihydrolipoyl)lysine <=> CoA + [Dihydrolipoyllysine-residue succinyltransferase] S-succinyldihydrolipoyllysine (R02570, EC 2.3.1.61). Catalysed by 2-oxoglutarate dehydrogenase E2 component (dihydrolipoamide succinyltransferase): odhB (RGE_27740).
6) Enzyme N6-(dihydrolipoyl)lysine => Enzyme N6-(lipoyl)lysine. Enzyme N6-(dihydrolipoyl)lysine + NAD+ <=> Enzyme N6-(lipoyl)lysine + NADH + H+ (R07618, EC 1.8.1.4). Catalysed by dihydrolipoyl dehydrogenase: lpdA (RGE_23670), odhL (RGE_27720).
7) Succinyl-CoA <=> Succinate. ATP + Succinate + CoA <=> ADP + Orthophosphate + Succinyl-CoA (R00405, EC 6.2.1.5). Catalysed by succinyl-CoA synthetase alpha subunit: sucD (RGE_12330), sucD (RGE_46560); succinyl-CoA synthetase beta subunit: sucC (RGE_12340), sucC (RGE_46570). Alternatively: Succinyl-CoA + Acetate <=> Acetyl-CoA + Succinate (R10343, EC 2.8.3.18). Catalysed by succinyl-CoA:acetate CoA-transferase: RGE_11660.
8) Succinate <=> Fumarate. Quinone + Succinate <=> Hydroquinone + Fumarate (R02164, EC 1.3.5.1). Catalysed by succinate dehydrogenase flavoprotein subunit: sdhA (RGE_12280); succinate dehydrogenase iron-sulfur subunit: sdhB (RGE_12290); succinate dehydrogenase cytochrome b subunit: RGE_06500, sdhC (RGE_12260); succinate dehydrogenase membrane anchor subunit: sdhD (RGE_12270); succinate dehydrogenase flavoprotein subunit: frdA (RGE_21280); succinate dehydrogenase iron-sulfur subunit: frdB (RGE_21270); succinate dehydrogenase subunit C: frdC (RGE_21260); succinate dehydrogenase subunit D: frdD (RGE_21250).
9) Fumarate <=> (S)-Malate. (S)-Malate <=> Fumarate + H2O (R01082, EC 4.2.1.2). Catalysed by fumarate hydratase, class I: RGE_18620; fumarate hydratase, class II: fumC (RGE_28550).
10) (S)-Malate <=> Oxaloacetate. (S)-Malate + NAD+ <=> Oxaloacetate + NADH + H+ (R00342, EC 1.1.1.37). Catalysed by malate dehydrogenase: mdh (RGE_12240).

[Glyoxylate cycle (module M00012, complete in this genome)]
1) Acetyl-CoA + Oxaloacetate <=> Citrate. Reaction R00351 (gltA, RGE_29810), as in step 1 of module M00009.
2) Citrate => cis-Aconitate. Reaction R01325 (acnA, acnB), as in step 2 of module M00009.
3) cis-Aconitate => Isocitrate. Reaction R01900 (acnA, acnB), as in step 2 of module M00009.
4) Isocitrate => Glyoxylate. Isocitrate <=> Succinate + Glyoxylate (R00479, EC 4.1.3.1). Catalysed by isocitrate/methylisocitrate lyase: aceA (RGE_26170).
5) Acetyl-CoA + Glyoxylate <=> (S)-Malate. (S)-Malate + CoA <=> Acetyl-CoA + H2O + Glyoxylate (R00472, EC 2.3.3.9). Catalysed by malate synthase: glcB (RGE_45930).
6) (S)-Malate <=> Oxaloacetate. Reaction R00342 (mdh), as in step 10 of module M00009.

[Glycine cleavage system (module M00621, complete in this genome)]
1) Glycine + Lipoylprotein <=> [Protein]-S8-aminomethyldihydrolipoyllysine + CO2 (R03425, EC 1.4.4.2). Catalysed by glycine cleavage system P protein (glycine dehydrogenase): gcvP (RGE_15940).
2) [Protein]-S8-aminomethyldihydrolipoyllysine + Tetrahydrofolate <=> Dihydrolipoylprotein + 5,10-Methylenetetrahydrofolate + Ammonia (R04125, EC 2.1.2.10). Catalysed by glycine cleavage system T protein (aminomethyltransferase): gcvT (RGE_15960).
3) Dihydrolipoylprotein => Lipoylprotein. Dihydrolipoylprotein + NAD+ <=> Lipoylprotein + NADH + H+ (R03815, EC 1.8.1.4). Catalysed by dihydrolipoyl dehydrogenase: lpdA, odhL.
4) From the substrate of step 2: Glycine + Tetrahydrofolate => Ammonia + 5,10-Methylenetetrahydrofolate. Glycine + Tetrahydrofolate + NAD+ <=> 5,10-Methylenetetrahydrofolate + Ammonia + CO2 + NADH + H+ (R01221, EC 1.4.1.27). Catalysed by glycine cleavage system P protein (glycine dehydrogenase): gcvP; dihydrolipoyl dehydrogenase: lpdA, odhL; glycine cleavage system T protein (aminomethyltransferase): gcvT; glycine cleavage system H protein: gcvH (RGE_15950).

[Serine biosynthesis, glycerate-3P => serine (module M00020, complete in this genome)]
1) 3-Phospho-D-glycerate => 3-Phosphonooxypyruvate. 3-Phospho-D-glycerate + NAD+ <=> 3-Phosphonooxypyruvate + NADH + H+ (R01513, EC 1.1.1.95). Catalysed by D-3-phosphoglycerate dehydrogenase / 2-oxoglutarate reductase: RGE_32770.
2) 3-Phosphonooxypyruvate => O-Phospho-L-serine. O-Phospho-L-serine + 2-Oxoglutarate <=> 3-Phosphonooxypyruvate + L-Glutamate (R04173, EC 2.6.1.52). Catalysed by phosphoserine aminotransferase: serC (RGE_11820).
3) O-Phospho-L-serine => L-Serine. O-Phospho-L-serine + H2O <=> L-Serine + Orthophosphate (R00582, EC 3.1.3.3). Catalysed by phosphoserine phosphatase: serB (RGE_26930); phosphoserine / homoserine phosphotransferase: thrH (RGE_32950).

[Pyruvate oxidation, pyruvate => acetyl-CoA (module M00307, complete in this genome)]
1) Pyruvate + Thiamin diphosphate => 2-(alpha-Hydroxyethyl)thiamine diphosphate. Pyruvate + Thiamin diphosphate <=> 2-(alpha-Hydroxyethyl)thiamine diphosphate + CO2 (R00014, EC 1.2.4.1). Catalysed by pyruvate dehydrogenase E1 component: aceE (RGE_18330), aceE (RGE_23650).
2) 2-(alpha-Hydroxyethyl)thiamine diphosphate + Enzyme N6-(lipoyl)lysine <=> [Dihydrolipoyllysine-residue acetyltransferase] S-acetyldihydrolipoyllysine + Thiamin diphosphate (R03270, EC 1.2.4.1). Catalysed by pyruvate dehydrogenase E1 component: aceE.
3) [Dihydrolipoyllysine-residue acetyltransferase] S-acetyldihydrolipoyllysine => Acetyl-CoA + Enzyme N6-(dihydrolipoyl)lysine. Acetyl-CoA + Enzyme N6-(dihydrolipoyl)lysine <=> CoA + [Dihydrolipoyllysine-residue acetyltransferase] S-acetyldihydrolipoyllysine (R02569, EC 2.3.1.12). Catalysed by pyruvate dehydrogenase E2 component (dihydrolipoyllysine-residue acetyltransferase): aceF (RGE_23660).
- Alternative to steps 1-3: Pyruvate => Acetyl-CoA. Pyruvate + CoA + NAD+ <=> Acetyl-CoA + CO2 + NADH + H+ (R00209, EC 1.2.1.104). Catalysed by pyruvate dehydrogenase E1 component: aceE; dihydrolipoyl dehydrogenase: lpdA, odhL; pyruvate dehydrogenase E2 component (dihydrolipoyllysine-residue acetyltransferase): aceF. Alternatively: 2 Reduced ferredoxin + Acetyl-CoA + CO2 + 2 H+ <=> 2 Oxidized ferredoxin + Pyruvate + CoA (R01196, EC 1.2.7.1). Catalysed by pyruvate ferredoxin oxidoreductase alpha subunit: porA (RGE_28660); pyruvate ferredoxin oxidoreductase beta subunit: porB (RGE_28670); pyruvate ferredoxin oxidoreductase gamma subunit: porC (RGE_28650); pyruvate-ferredoxin/flavodoxin oxidoreductase: RGE_20970. Alternatively: Pyruvate + CoA + Oxidized flavodoxin <=> Acetyl-CoA + CO2 + Reduced flavodoxin (R10866, EC 1.2.8.1). Catalysed by pyruvate-ferredoxin/flavodoxin oxidoreductase: RGE_20970.
4) Enzyme N6-(dihydrolipoyl)lysine => Enzyme N6-(lipoyl)lysine. Reaction R07618 (lpdA, odhL), as in step 6 of module M00009.

[Cysteine biosynthesis, serine => cysteine (module M00021, complete in this genome)]
1) L-Serine => O-Acetyl-L-serine. L-Serine + Acetyl-CoA <=> O-Acetyl-L-serine + CoA (R00586, EC 2.3.1.30). Catalysed by serine O-acetyltransferase: cysE (RGE_15190), cysE (RGE_20110).
2) O-Acetyl-L-serine + Hydrogen sulfide => L-Cysteine. O-Acetyl-L-serine + Hydrogen sulfide <=> L-Cysteine + Acetate (R00897, EC 2.5.1.47). Catalysed by cysteine synthase: cysK (RGE_09410), cysK (RGE_20100).

[Phosphate acetyltransferase-acetate kinase pathway, acetyl-CoA => acetate (module M00579, complete in this genome)]
1) Acetyl-CoA <=> Acetyl phosphate. Acetyl-CoA + Orthophosphate <=> CoA + Acetyl phosphate (R00230, EC 2.3.1.8). Catalysed by phosphate acetyltransferase: RGE_01420, RGE_03880, RGE_17510, RGE_35280; phosphate acetyltransferase: pta (RGE_09970).
2) Acetyl phosphate <=> Acetate. ATP + Acetate <=> ADP + Acetyl phosphate (R00315, EC 2.7.2.1). Catalysed by acetate kinase: ackA (RGE_01430), ackA (RGE_03890), ackA (RGE_09960), ackA (RGE_17520).

[CAM (Crassulacean acid metabolism), light (module M00169, complete in this genome)]
1) (S)-Malate <=> Pyruvate + CO2. (S)-Malate + NADP+ <=> Pyruvate + CO2 + NADPH + H+ (R00216, EC 1.1.1.40). Catalysed by malate dehydrogenase (oxaloacetate-decarboxylating)(NADP+): maeB (RGE_04630), maeB (RGE_45250).
2) Pyruvate => Phosphoenolpyruvate. ATP + Pyruvate + Orthophosphate <=> AMP + Phosphoenolpyruvate + Diphosphate (R00206, EC 2.7.9.1). Catalysed by pyruvate, orthophosphate dikinase: ppdK (RGE_21180).

[Reductive citrate cycle (Arnon-Buchanan cycle) (module M00173, partly present)]
1) Acetyl-CoA <=> Pyruvate. Reaction R01196 (porA, porB, porC, RGE_20970), as in the alternative to steps 1-3 of module M00307. Alternatively: Reaction R10866 (RGE_20970), as in the alternative to steps 1-3 of module M00307.
2) Pyruvate => Phosphoenolpyruvate. ATP + Pyruvate + H2O <=> AMP + Phosphoenolpyruvate + Orthophosphate (R00199, EC 2.7.9.2). Catalysed by pyruvate, water dikinase: ppsA (RGE_27220). Alternatively: Reaction R00206 (ppdK), as in step 2 of module M00169.
3) Phosphoenolpyruvate => Oxaloacetate. Orthophosphate + Oxaloacetate <=> H2O + Phosphoenolpyruvate + CO2 (R00345, EC 4.1.1.31). Catalysed by phosphoenolpyruvate carboxylase: ppc (RGE_36480).
- Alternative to steps 2-3: Pyruvate => Oxaloacetate. ATP + Pyruvate + HCO3- <=> ADP + Orthophosphate + Oxaloacetate (R00344, EC 6.4.1.1). Catalysed by pyruvate carboxylase: pyc (RGE_21240).
4) Oxaloacetate <=> (S)-Malate. Reaction R00342 (mdh), as in step 10 of module M00009.
5) (S)-Malate <=> Fumarate. Reaction R01082 (RGE_18620, fumC), as in step 9 of module M00009.
6) Fumarate <=> Succinate. Reaction R02164 (sdhA, sdhB, RGE_06500, sdhC, sdhD, frdA, frdB, frdC, frdD), as in step 8 of module M00009.
7) Succinate <=> Succinyl-CoA. Reaction R00405 (sucD, sucC), as in step 7 of module M00009.
8) Succinyl-CoA <=> 2-Oxoglutarate. Reaction R01197. No gene is listed for this step.
9) 2-Oxoglutarate <=> Isocitrate. Reaction R00267 (icd), as in step 3 of module M00009.
10) Isocitrate => cis-Aconitate. Reaction R01900 (acnA, acnB), as in step 2 of module M00009.
11) cis-Aconitate => Citrate. Reaction R01325 (acnA, acnB), as in step 2 of module M00009.
12) Citrate => (3S)-Citryl-CoA. Reaction R01322. No gene is listed for this step.
13) (3S)-Citryl-CoA => Oxaloacetate + Acetyl-CoA. Reaction R00354. No gene is listed for this step.

[Pentose phosphate pathway (Pentose phosphate cycle) (module M00004, partly present)]
1) beta-D-Glucose 6-phosphate => D-Glucono-1,5-lactone 6-phosphate. beta-D-Glucose 6-phosphate + NADP+ <=> D-Glucono-1,5-lactone 6-phosphate + NADPH + H+ (R02736, EC 1.1.1.363, 1.1.1.49). Catalysed by glucose-6-phosphate 1-dehydrogenase: zwf (RGE_08370). Alternatively: beta-D-Glucose 6-phosphate + NAD+ <=> D-Glucono-1,5-lactone 6-phosphate + NADH + H+ (R10907, EC 1.1.1.363). Catalysed by glucose-6-phosphate 1-dehydrogenase: zwf.
2) D-Glucono-1,5-lactone 6-phosphate => 6-Phospho-D-gluconate. Reaction R02035. No gene is listed for this step.
3) 6-Phospho-D-gluconate => D-Ribulose 5-phosphate. Reaction R01528 or R10221. No gene is listed for this step.
4) D-Ribulose 5-phosphate <=> D-Xylulose 5-phosphate. Reaction R01529 (rpe, cbbE), as in step 13 of module M00165.
5) From the product of step 3: D-Ribulose 5-phosphate <=> D-Ribose 5-phosphate. Reaction R01056 (rpiA), as in step 12 of module M00165.
6) D-Ribose 5-phosphate + D-Xylulose 5-phosphate <=> Sedoheptulose 7-phosphate + D-Glyceraldehyde 3-phosphate. Reaction R01641 (tkt), as in step 11 of module M00165.
7) Sedoheptulose 7-phosphate + D-Glyceraldehyde 3-phosphate <=> D-Erythrose 4-phosphate + D-Fructose 6-phosphate. Reaction R08575 (tal), as in step 9 of module M00165.
8) D-Erythrose 4-phosphate + D-Xylulose 5-phosphate <=> D-Fructose 6-phosphate + D-Glyceraldehyde 3-phosphate. Reaction R01067 (tkt), as in step 7 of module M00165.
9) D-Fructose 6-phosphate <=> alpha-D-Glucose 6-phosphate. Reaction R13199 (pgi), as in step 2 of module M00001.
10) alpha-D-Glucose 6-phosphate <=> beta-D-Glucose 6-phosphate (R02739, EC 5.3.1.9). Catalysed by glucose-6-phosphate isomerase: pgi.

[Formaldehyde assimilation, serine pathway (module M00346, partly present)]
1) Glycine => L-Serine. 5,10-Methylenetetrahydrofolate + Glycine + H2O <=> Tetrahydrofolate + L-Serine (R00945, EC 2.1.2.1). Catalysed by glycine hydroxymethyltransferase: RGE_02450, glyA (RGE_38960).
2) L-Serine => Hydroxypyruvate. Reaction R00588. No gene is listed for this step.
3) Hydroxypyruvate => D-Glycerate. Reaction R01388. No gene is listed for this step.
4) D-Glycerate => 2-Phospho-D-glycerate. D-Glycerate + ATP <=> 2-Phospho-D-glycerate + ADP (R08572, EC 2.7.1.165). Catalysed by glycerate 2-kinase: ttuD (RGE_00220).
5) 2-Phospho-D-glycerate <=> Phosphoenolpyruvate. Reaction R00658 (eno), as in step 9 of module M00001.
6) Phosphoenolpyruvate => Oxaloacetate. Reaction R00345 (ppc), as in step 3 of module M00173.
7) Oxaloacetate <=> (S)-Malate. Reaction R00342 (mdh), as in step 10 of module M00009.
8) (S)-Malate => L-Malyl-CoA. Reaction R01256. No gene is listed for this step.
9) L-Malyl-CoA <=> Glyoxylate. Reaction R00473. No gene is listed for this step.
10) Glyoxylate => Glycine. Reaction R00588. No gene is listed for this step.

[Semi-phosphorylative Entner-Doudoroff pathway, gluconate => glycerate-3P (module M00308, partly present)]
1) D-Gluconic acid => 2-Dehydro-3-deoxy-D-gluconate. Reaction R01538. No gene is listed for this step.
2) 2-Dehydro-3-deoxy-D-gluconate => 2-Dehydro-3-deoxy-6-phospho-D-gluconate. ATP + 2-Dehydro-3-deoxy-D-gluconate <=> ADP + 2-Dehydro-3-deoxy-6-phospho-D-gluconate (R01541, EC 2.7.1.45). Catalysed by 2-dehydro-3-deoxygluconokinase: kdgK (RGE_05490).
3) 2-Dehydro-3-deoxy-6-phospho-D-gluconate <=> D-Glyceraldehyde 3-phosphate + Pyruvate (R05605, EC 4.1.2.14). Catalysed by 2-dehydro-3-deoxyphosphogluconate aldolase / (4S)-4-hydroxy-2-oxoglutarate aldolase: eda (RGE_34460).
4) D-Glyceraldehyde 3-phosphate <=> 3-Phospho-D-glyceroyl phosphate. Reaction R01061 (cbbG), as in step 3 of module M00165.
5) 3-Phospho-D-glyceroyl phosphate <=> 3-Phospho-D-glycerate. Reaction R01512 (pgk), as in step 2 of module M00165.

[Propanoyl-CoA metabolism, propanoyl-CoA => succinyl-CoA (module M00741, partly present)]
1) Propanoyl-CoA => (S)-Methylmalonyl-CoA. ATP + Propanoyl-CoA + HCO3- <=> ADP + Orthophosphate + (S)-Methylmalonyl-CoA (R01859, EC 6.4.1.3). Catalysed by propionyl-CoA carboxylase alpha subunit: RGE_12410; propionyl-CoA carboxylase beta subunit: accA (RGE_12400).
2) (S)-Methylmalonyl-CoA => (R)-Methylmalonyl-CoA. Reaction R02765. No gene is listed for this step.
3) (R)-Methylmalonyl-CoA <=> Succinyl-CoA (R00833, EC 5.4.99.2). Catalysed by methylmalonyl-CoA mutase: RGE_12380.

[Further reactions]
- Acetyl-CoA => Malonyl-CoA. ATP + Acetyl-CoA + HCO3- <=> ADP + Orthophosphate + Malonyl-CoA (R00742, EC 6.4.1.2). Catalysed by acetyl-CoA carboxylase, biotin carboxylase subunit: accC (RGE_42260); acetyl-CoA carboxylase carboxyl transferase subunit alpha: accA (RGE_31620); acetyl-CoA carboxylase carboxyl transferase subunit beta: accD (RGE_12560); acetyl-CoA carboxylase biotin carboxyl carrier protein: accB (RGE_42250).
- Crotonoyl-CoA <=> (S)-3-Hydroxybutanoyl-CoA. (S)-3-Hydroxybutanoyl-CoA <=> Crotonoyl-CoA + H2O (R03026, EC 4.2.1.150). Catalysed by short-chain-enoyl-CoA hydratase: RGE_06490.
- (S)-3-Hydroxybutanoyl-CoA <=> Acetoacetyl-CoA. (S)-3-Hydroxybutanoyl-CoA + NAD+ <=> Acetoacetyl-CoA + NADH + H+ (R01975, EC 1.1.1.35). Catalysed by 3-hydroxyacyl-CoA dehydrogenase: RGE_09160, RGE_24380.
- Acetoacetyl-CoA <=> Acetyl-CoA. 2 Acetyl-CoA <=> CoA + Acetoacetyl-CoA (R00238, EC 2.3.1.16, 2.3.1.9). Catalysed by acetyl-CoA C-acetyltransferase: RGE_01440, phbA (RGE_09950), RGE_21080, phbA (RGE_23760), RGE_24070, RGE_24390, RGE_43520.
- Acetoacetyl-CoA <=> (R)-3-Hydroxybutanoyl-CoA. (R)-3-Hydroxybutanoyl-CoA + NADP+ <=> Acetoacetyl-CoA + NADPH + H+ (R01977, EC 1.1.1.36). Catalysed by acetoacetyl-CoA reductase: phbB (RGE_23770).
- D-Ribulose 1,5-bisphosphate => 2-Phosphoglycolate + 3-Phospho-D-glycerate. D-Ribulose 1,5-bisphosphate + Oxygen <=> 3-Phospho-D-glycerate + 2-Phosphoglycolate (R03140, EC 4.1.1.39). Catalysed by ribulose-bisphosphate carboxylase large chain: cbbL; ribulose-bisphosphate carboxylase small chain: cbbS.
- CO2 <=> Formylmethanofuran. Formylmethanofuran + 2 Oxidized ferredoxin + H2O <=> Methanofuran + 2 Reduced ferredoxin + CO2 + 2 H+ (R03015, EC 1.2.7.12). Catalysed by formylmethanofuran dehydrogenase subunit A: fhcA (RGE_40400); formylmethanofuran dehydrogenase subunit B: fhcB (RGE_40380); formylmethanofuran dehydrogenase subunit C: fhcC (RGE_40420).
- Formylmethanofuran => 5-Formyl-5,6,7,8-tetrahydromethanopterin. Formylmethanofuran + 5,6,7,8-Tetrahydromethanopterin <=> Methanofuran + 5-Formyl-5,6,7,8-tetrahydromethanopterin (R03390, EC 2.3.1.101). Catalysed by formylmethanofuran--tetrahydromethanopterin N-formyltransferase: fhcD (RGE_40410).
- 5-Formyl-5,6,7,8-tetrahydromethanopterin <=> 5,10-Methenyltetrahydromethanopterin. 5,10-Methenyltetrahydromethanopterin + H2O <=> 5-Formyl-5,6,7,8-tetrahydromethanopterin + H+ (R03464, EC 3.5.4.27). Catalysed by methenyltetrahydromethanopterin cyclohydrolase: mch (RGE_40250).
- Acetate => Acetyl-CoA. ATP + Acetate + CoA <=> AMP + Diphosphate + Acetyl-CoA (R00235, EC 6.2.1.1). Catalysed by acetyl-CoA synthetase: acsA (RGE_18530), acsA (RGE_18640).
- Formate + Tetrahydrofolate => 10-Formyltetrahydrofolate. Tetrahydrofolate + Formate + ATP <=> ADP + Orthophosphate + 10-Formyltetrahydrofolate (R00943, EC 6.3.4.3). Catalysed by formate--tetrahydrofolate ligase: fhs (RGE_29000).
- 10-Formyltetrahydrofolate => 5,10-Methenyltetrahydrofolate. 5,10-Methenyltetrahydrofolate + H2O <=> 10-Formyltetrahydrofolate + H+ (R01655, EC 3.5.4.9). Catalysed by methylenetetrahydrofolate dehydrogenase (NADP+) / methenyltetrahydrofolate cyclohydrolase: folD (RGE_23620).
- 5,10-Methenyltetrahydrofolate => 5,10-Methylenetetrahydrofolate. 5,10-Methylenetetrahydrofolate + NADP+ <=> 5,10-Methenyltetrahydrofolate + NADPH (R01220, EC 1.5.1.5). Catalysed by methylenetetrahydrofolate dehydrogenase (NADP+) / methenyltetrahydrofolate cyclohydrolase: folD.
- 5,10-Methylenetetrahydrofolate => 5-Methyltetrahydrofolate. 5-Methyltetrahydrofolate + NAD+ <=> 5,10-Methylenetetrahydrofolate + NADH + H+ (R07168, EC 1.5.1.54). Catalysed by methylenetetrahydrofolate reductase (NADH): metF (RGE_04980).
- Propanoyl-CoA => Propenoyl-CoA. Electron-transferring flavoprotein + Propanoyl-CoA <=> Reduced electron-transferring flavoprotein + Propenoyl-CoA (R04432, EC 1.3.8.1). Catalysed by butyryl-CoA dehydrogenase: RGE_21120.
- 3-Oxopropanoate => Acetyl-CoA. 3-Oxopropanoate + CoA + NAD+ <=> Acetyl-CoA + CO2 + NADH + H+ (R00705, EC 1.2.1.18, 1.2.1.27). Catalysed by malonate-semialdehyde dehydrogenase (acetylating) / methylmalonate-semialdehyde dehydrogenase: mmsA (RGE_01150).
- 3-Oxopropanoate => Acetyl-CoA. 3-Oxopropanoate + CoA + NADP+ <=> Acetyl-CoA + CO2 + NADPH + H+ (R00706, EC 1.2.1.18). Catalysed by malonate-semialdehyde dehydrogenase (acetylating) / methylmalonate-semialdehyde dehydrogenase: mmsA.
- 6-Phospho-D-gluconate => 2-Dehydro-3-deoxy-6-phospho-D-gluconate. 6-Phospho-D-gluconate <=> 2-Dehydro-3-deoxy-6-phospho-D-gluconate + H2O (R02036, EC 4.2.1.12). Catalysed by phosphogluconate dehydratase: edd (RGE_34470).
- D-Ribose 5-phosphate <=> 5-Phospho-alpha-D-ribose 1-diphosphate. ATP + D-Ribose 5-phosphate <=> AMP + 5-Phospho-alpha-D-ribose 1-diphosphate (R01049, EC 2.7.6.1). Catalysed by ribose-phosphate pyrophosphokinase: prs (RGE_08710), RGE_41960.
- 2-Oxoglutarate <=> L-Glutamate. L-Glutamate + NADP+ + H2O <=> 2-Oxoglutarate + Ammonia + NADPH + H+ (R00248, EC 1.4.1.3). Catalysed by glutamate dehydrogenase (NAD(P)+): gdhA (RGE_00870).
- (Z)-But-2-ene-1,2,3-tricarboxylate <=> (2S,3R)-3-Hydroxybutane-1,2,3-tricarboxylate. (2S,3R)-3-Hydroxybutane-1,2,3-tricarboxylate <=> (Z)-But-2-ene-1,2,3-tricarboxylate + H2O (R04425, EC 4.2.1.99). Catalysed by aconitate hydratase 2 / 2-methylisocitrate dehydratase: acnB; aconitate hydratase A / 2-methylisocitrate dehydratase: acnA.
- Succinate semialdehyde <=> 4-Hydroxybutanoic acid. 4-Hydroxybutanoic acid + NAD+ <=> Succinate semialdehyde + NADH + H+ (R01644, EC 1.1.1.61). Catalysed by 4-hydroxybutyrate dehydrogenase: RGE_26150.
- Butanoyl-CoA => Crotonoyl-CoA. Butanoyl-CoA + FAD <=> FADH2 + Crotonoyl-CoA (R01175, EC 1.3.8.1). Catalysed by butyryl-CoA dehydrogenase: RGE_21120.
- (S)-3-Hydroxybutanoyl-CoA <=> Acetoacetyl-CoA. (S)-3-Hydroxybutanoyl-CoA + NADP+ <=> Acetoacetyl-CoA + NADPH + H+ (R01976, EC 1.1.1.157). Catalysed by 3-hydroxybutyryl-CoA dehydrogenase: paaH (RGE_01500).
- 2-Oxoglutarate => Succinyl-CoA. 2-Oxoglutarate + CoA + NAD+ <=> Succinyl-CoA + CO2 + NADH + H+ (R08549, EC 1.2.1.105). Catalysed by 2-oxoglutarate dehydrogenase E1 component: odhA; dihydrolipoyl dehydrogenase: lpdA, odhL; 2-oxoglutarate dehydrogenase E2 component (dihydrolipoamide succinyltransferase): odhB.
- alpha-D-Glucose 6-phosphate <=> beta-D-Fructose 6-phosphate (R02740, EC 5.3.1.9). Catalysed by glucose-6-phosphate isomerase: pgi.
- L-Serine => Ammonia + Pyruvate. L-Serine <=> Pyruvate + Ammonia (R00220, EC 4.3.1.17, 4.3.1.19). Catalysed by L-serine dehydratase: sdaA (RGE_07090), sdaA (RGE_15930); threonine dehydratase: RGE_00690, ilvA (RGE_08060), RGE_13660.
- Ammonia => Carbamoyl phosphate. ATP + Ammonia + HCO3- <=> ADP + Carbamoyl phosphate + H2O (R00150, EC 2.7.2.2). Catalysed by carbamate kinase: arcC (RGE_08870).
- Formylmethanofuran => Formate. Formylmethanofuran + H2O <=> Formate + Methanofuran (R08060, EC 1.2.7.12). Catalysed by formylmethanofuran dehydrogenase subunit A: fhcA; formylmethanofuran dehydrogenase subunit B: fhcB; formylmethanofuran dehydrogenase subunit C: fhcC.
- Formate => CO2. Formate + NAD+ <=> H+ + CO2 + NADH (R00519, EC 1.17.1.9). Catalysed by formate dehydrogenase major subunit: fdoG (RGE_11420), fdsA (RGE_36640); formate dehydrogenase iron-sulfur subunit: fdoH (RGE_11410), fdsB (RGE_36650); formate dehydrogenase subunit delta: fdsD (RGE_36630); formate dehydrogenase subunit gamma: fdoI (RGE_11400), fdsG (RGE_36660).
- 5,10-Methylenetetrahydromethanopterin => 5,10-Methenyltetrahydromethanopterin. 5,10-Methylenetetrahydromethanopterin + NADP+ <=> 5,10-Methenyltetrahydromethanopterin + NADPH (R08059, EC 1.5.1.-). Catalysed by methylene-tetrahydromethanopterin dehydrogenase: mtdB (RGE_40230).
- D-Gluconic acid => 6-Phospho-D-gluconate. ATP + D-Gluconic acid <=> ADP + 6-Phospho-D-gluconate (R01737, EC 2.7.1.12). Catalysed by gluconokinase: gntK (RGE_32500).
- Formaldehyde => Formate. S-Formylglutathione + H2O <=> Formate + Glutathione (R00527, EC 3.1.2.12). Catalysed by S-formylglutathione hydrolase: fghA (RGE_11360).
- Formaldehyde => Formate. S-(Hydroxymethyl)glutathione + NAD+ <=> S-Formylglutathione + NADH + H+ (R06983, EC 1.1.1.284). Catalysed by S-(hydroxymethyl)glutathione dehydrogenase / alcohol dehydrogenase: frmA (RGE_11350).
- Formaldehyde => 5,10-Methylenetetrahydromethanopterin. 5,6,7,8-Tetrahydromethanopterin + Formaldehyde <=> 5,10-Methylenetetrahydromethanopterin + H2O (R08058, EC 4.2.1.147). Catalysed by 5,6,7,8-tetrahydromethanopterin hydro-lyase: fae (RGE_40280), RGE_40430.
- Formamide => Formate + Ammonia. Formamide + H2O <=> Formate + Ammonia (R00524, EC 3.5.1.49). Catalysed by formamidase: fmdA (RGE_20560).
- Links beta-D-Glucose and D-Glucono-1,5-lactone. beta-D-Glucose + NAD+ <=> D-Glucono-1,5-lactone + NADH + H+ (R01520, EC 1.1.1.47). Catalysed by glucose 1-dehydrogenase: RGE_34440.
- Links beta-D-Glucose and D-Glucono-1,5-lactone. beta-D-Glucose + NADP+ <=> D-Glucono-1,5-lactone + NADPH + H+ (R01521, EC 1.1.1.47). Catalysed by glucose 1-dehydrogenase: RGE_34440.

[Modules complete in this genome]
- Serine biosynthesis, glycerate-3P => serine (M00020)
- Cysteine biosynthesis, serine => cysteine (M00021)
- Citrate cycle, first carbon oxidation, oxaloacetate => 2-oxoglutarate (M00010)
- Citrate cycle, second carbon oxidation, 2-oxoglutarate => oxaloacetate (M00011)
- Glyoxylate cycle (M00012)
- Glycolysis, core module involving three-carbon compounds (M00002)
- PRPP biosynthesis, ribose-5P => PRPP (M00005)
- Glycolysis (Embden-Meyerhof pathway), glucose => pyruvate (M00001)
- Pentose phosphate pathway, non-oxidative phase, fructose-6P => ribose-5P (M00007)
- Citrate cycle (TCA cycle, Krebs cycle) (M00009)
- Glycine cleavage system (M00621)
- Phosphate acetyltransferase-acetate kinase pathway, acetyl-CoA => acetate (M00579)
- CAM (Crassulacean acid metabolism), dark (M00168)
- Pyruvate oxidation, pyruvate => acetyl-CoA (M00307)
- Reductive pentose phosphate cycle (Calvin cycle) (M00165)
- CAM (Crassulacean acid metabolism), light (M00169)
